Pathway: Metabolic pathways - Tundrisphaera macrotermitis
KEGG pathway tud01100
Organism: Tundrisphaera macrotermitis (Prokaryotes > Bacteria > Planctomycetota > Tundrisphaera)
Derived from the reference map by orthology, which does not show that the pathway is active here.
Only part of this genome's gene assignments is listed here.
Class: Pathway map

Reactions
* Acetyl phosphate <=> Acetyl-CoA. Acetyl-CoA + Orthophosphate <=> CoA + Acetyl phosphate (R00230, EC 2.3.1.8). Catalysed by putative phosphotransacetylase: pduL (TA3x_004839).
* S-Adenosyl-L-homocysteine <=> L-Homocysteine. S-Adenosyl-L-homocysteine + H2O <=> Adenosine + L-Homocysteine (R00192, EC 3.13.2.1). Catalysed by adenosylhomocysteinase: ahcY (TA3x_000279).
* Sulfate <=> Adenylyl sulfate. ATP + Sulfate <=> Diphosphate + Adenylyl sulfate (R00529, EC 2.7.7.4). Catalysed by sulfate adenylyltransferase subunit 2: cysD (TA3x_000281).
* Propanoyl-CoA <=> Propanoyl phosphate. Propanoyl-CoA + Orthophosphate <=> Propanoyl phosphate + CoA (R00921, EC 2.3.1.8). Catalysed by putative phosphotransacetylase: pduL.
* Glycine <=> L-Threonine. L-Threonine <=> Glycine + Acetaldehyde (R00751, EC 4.1.2.48). Catalysed by threonine aldolase: ltaE (TA3x_004742).
* L-Allothreonine <=> Glycine. L-Allothreonine <=> Glycine + Acetaldehyde (R06171, EC 4.1.2.48). Catalysed by threonine aldolase: ltaE.
